Reactions with no subsystem in an organism or community that the file does not name (part 4 of 6)
Subsystem of Pseudomonas (asaldivar93/cobra), a genome-scale metabolic model of an organism or community that the file does not name. It holds 1228 reactions and 2806 genes.

reaction | equation | compartment | EC | gene rule | PMID
_RXN_2883 | 1-{4-[(6S,6aR,7R)-3-amino-6,7-dimethyl-1-oxo-1,2,5,6,6a,7-hexahydroimidazo[1,5-f]pteridin-8(9H)-yl]phenyl}-1-deoxy-5-O-(5-O-{[(1S)-1,3-dicarboxypropoxy](hydroxy)phosphoryl}-alpha-D-ribofuranosyl)-D-ribitol + NAD+ ⇌ 1-{4-[(6S,6aR,7R)-3-amino-6,7-dimethyl-1-oxo-1,2,5,6,6a,7-hexahydro-8H-imidazo[1,5-f]pteridin-10-ium-8-yl]phenyl}-1-deoxy-5-O-(5-O-{[(1S)-1,3-dicarboxypropoxy](hydroxy)phosphoryl}-alpha-D-ribofuranosyl)-D-ribitol + NADH | cytosol | - | G-3001 or G-3082 or G-3105 | -
_35427_RXN | 1-{4-[(6S,6aR,7R)-3-amino-6,7-dimethyl-1-oxo-1,2,5,6,6a,7-hexahydro-8H-imidazo[1,5-f]pteridin-10-ium-8-yl]phenyl}-1-deoxy-5-O-(5-O-{[(1S)-1,3-dicarboxypropoxy](hydroxy)phosphoryl}-alpha-D-ribofuranosyl)-D-ribitol + H2O ⇌ H+ + 5-Formyl-5,6,7,8-tetrahydromethanopterin | cytosol | - | G-353 or G-3061 | -
_RXN_2884 | 5-Formyl-5,6,7,8-tetrahydromethanopterin + H2O → H+ + Formate + 5,6,7,8-tetrahydromethanopterin | cytosol | - | G-3103 or G-3102 or G-3101 or G-3104 | -
_RIBULP3EPIM_RXN | D-Xylulose 5-phosphate ⇌ D-Ribulose 5-phosphate | cytosol | - | G-394 or G-164 or G-7583 or M004 | -
_DARAB5PISOM_RXN | D-Ribulose 5-phosphate ⇌ D-Arabinose 5-phosphate | cytosol | - | AT3G54690 or EG10973 or G7662 | -
_RXN_16804 | D-Arabinose 5-phosphate ⇌ 5-O-phosphonato-D-arabinofuranose | cytosol | - | - | -
_R10_RXN | D-Ribulose 5-phosphate + Formaldehyde → CPD-26 | cytosol | - | G-3184 or G-3185 or G-3201 or G-44608 | -
_R12_RXN | CPD-26 ⇌ Beta-D-Fructose 6-phosphate | cytosol | - | G-3202 or G-3203 or G-44608 | -
_PGLUCISOM_RXN | D-Glucose 6-phosphate ⇌ Beta-D-Fructose 6-phosphate | cytosol | - | G-1641 or AT4G24620 or G-9931 or G-9935 or HS02693 or G-196 or G-14846 or YBR196C or G-9170 or G-12037 or G-3205 or G185E-5101 or G-58750 or EG10702 | -
_6PFRUCTPHOS_RXN | ATP + Beta-D-Fructose 6-phosphate → H+ + ADP + 1,6-di-O-phosphono-beta-D-fructofuranose | cytosol | - | G-15965 or G-197 or G-9934 or HS06881 or HS07832 or HS00894 or G-17785 or YMR205C or YGR240C or EG10699 or EG10700 | -
_F16BDEPHOS_RXN | 1,6-di-O-phosphono-beta-D-fructofuranose + H2O → Beta-D-Fructose 6-phosphate + Phosphate | cytosol | - | G-405 or G-11888 or AT1G43670 or AT3G54050-WS or HS09189 or HS05462 or EG10727 or EG11239 or EG11245 or EG11517 or EG10283 | -
_2TRANSKETO_RXN | Beta-D-Fructose 6-phosphate + Glyceraldehyde 3-phosphate ⇌ D-Erythrose 4-phosphate + D-Xylulose 5-phosphate | cytosol | - | G-404 or G-165 or EG12100 or EG11427 | -
_TRANSALDOL_RXN | Sedoheptulose 7-phosphate + Glyceraldehyde 3-phosphate ⇌ Beta-D-Fructose 6-phosphate + D-Erythrose 4-phosphate | cytosol | - | EG11556 | -
_ERYTH4PDEHYDROG_RXN | D-Erythrose 4-phosphate + NAD+ + H2O → 4-Phospho-D-erythronate + NADH + 2 H+ | cytosol | - | EG10368 | -
_ERYTHRON4PDEHYDROG_RXN | 4-Phospho-D-erythronate + NAD+ ⇌ H+ + 2-Oxo-3-hydroxy-4-phosphobutanoate + NADH | cytosol | - | G0-9461 | -
_DAHPSYN_RXN | Phosphoenolpyruvate + D-Erythrose 4-phosphate + H2O → 2-Dehydro-3-deoxy-D-arabino-heptonate 7-phosphate + Phosphate | cytosol | - | G-279 or EG10078 or EG10080 or EG10079 | -
_3_DEHYDROQUINATE_SYNTHASE_RXN | 2-Dehydro-3-deoxy-D-arabino-heptonate 7-phosphate → 3-Dehydroquinate + Phosphate | cytosol | - | EG10074 or YDR127W or G-280 | -
_3_DEHYDROQUINATE_DEHYDRATASE_RXN | 3-Dehydroquinate ⇌ H2O + 3-Dehydroshikimate | cytosol | - | G-281 or G-32 or G-11731 or G-11160 or YDR127W or G-11730 or G-11738 or AT3G06350 or EG10076 | -
_SHIKIMATE_5_DEHYDROGENASE_RXN | H+ + 3-Dehydroshikimate + NADPH → Shikimate + NADP+ | cytosol | - | G-282 or YDR127W or AT3G06350 or G-34510 or EG10077 | -
_SHIKIMATE_KINASE_RXN | Shikimate + ATP → H+ + Shikimate 5-phosphate + ADP | cytosol | - | G-283 or YDR127W or AT2G21940 or AT4G39540 or G-34509 or EG10081 or EG10082 | -
_25119_RXN | Shikimate 5-phosphate + Phosphoenolpyruvate ⇌ 5-O-(1-Carboxyvinyl)-3-phosphoshikimate + Phosphate | cytosol | - | G-284 or YDR127W or EG10073 | -
_CHORISMATE_SYNTHASE_RXN | 5-O-(1-Carboxyvinyl)-3-phosphoshikimate → Phosphate + Chorismate | cytosol | - | G-285 or EG10075 | -
_CHORISMATEMUT_RXN | Chorismate → Prephenate | cytosol | - | G-279 or G-286 or AT3G29200 or AT5G10870 or AT1G69370 or G-12215 or EG11039 or EG10707 | -
_PREPHENATEDEHYDRAT_RXN | H+ + Prephenate → 2-oxo-3-phenylpropanoate + H2O + CO2 | cytosol | - | G-287 or G-14927 or EG10707 | -
_PREPHENATEDEHYDROG_RXN | Prephenate + NAD+ → 3-(4-Hydroxyphenyl)pyruvate + CO2 + NADH | cytosol | - | G-16085 or EG11039 | -
_4_HYDROXYPHENYLPYRUVATE_DIOXYGENASE_RXN | 3-(4-Hydroxyphenyl)pyruvate + O2 → CO2 + Homogentisate | cytosol | - | G-2326 or G-9316 or G-10608 | -
_HOMOGENTISATE_12_DIOXYGENASE_RXN | O2 + Homogentisate → H+ + 4 Maleylacetoacetate | cytosol | - | HS03728 or G-9320 or G-9323 | -
_MALEYLACETOACETATE_ISOMERASE_RXN | 4 Maleylacetoacetate ⇌ 4 Fumarylacetoacetate | cytosol | - | HS02114 or G-9327 | -
_FUMARYLACETOACETASE_RXN | H2O + 4 Fumarylacetoacetate → H+ + Fumarate + Acetoacetate | cytosol | - | G-9329 or HS02536 | -
_CHORPYRLY_RXN | Chorismate → 4-Hydroxybenzoate + Pyruvate | cytosol | - | G-17958 or G-34507 or G-44338 or G185E-7203 or G-55295 or G-58116 or G-58118 or EG11369 | -
_RXN_9222 | All-trans-Heptaprenyl diphosphate + 4-Hydroxybenzoate → 3-[(2E,6E,10E,14E,18E,22E)-3,7,11,15,19,23,27-heptamethyloctacosa-2,6,10,14,18,22,26-heptaen-1-yl]-4-hydroxybenzoic acid + Diphosphate | cytosol | - | - | -
_RXN_9223 | H+ + 3-[(2E,6E,10E,14E,18E,22E)-3,7,11,15,19,23,27-heptamethyloctacosa-2,6,10,14,18,22,26-heptaen-1-yl]-4-hydroxybenzoic acid → 2-[(2E,6E,10E,14E,18E,22E)-3,7,11,15,19,23,27-heptamethyloctacosa-2,6,10,14,18,22,26-heptaen-1-yl]phenol + CO2 | cytosol | - | - | -
_RXN_9224 | 2-[(2E,6E,10E,14E,18E,22E)-3,7,11,15,19,23,27-heptamethyloctacosa-2,6,10,14,18,22,26-heptaen-1-yl]phenol + O2 + NADPH + H+ → 2-heptaprenyl-6-hydroxyphenol + H2O + NADP+ | cytosol | - | - | -
_25139_RXN | (2E,6E,10E,14E,18E,22E,26E,30E)-3,7,11,15,19,23,27,31,35-nonamethylhexatriaconta-2,6,10,14,18,22,26,30,34-nonaen-1-yl trihydrogen diphosphate + 4-Hydroxybenzoate → 3-nonaprenyl-4-hydroxybenzoic acid + Diphosphate | cytosol | - | G-10583 or AT4G23660 or G-14898 | -
_RXN_9238 | 3-nonaprenyl-4-hydroxybenzoic acid + H+ → 2-[(2E,6E,10E,14E,18E,22E,26E,30E)-3,7,11,15,19,23,27,31,35-nonamethylhexatriaconta-2,6,10,14,18,22,26,30,34-nonaen-1-yl]phenol + CO2 | cytosol | - | - | -
_RXN_9239 | 2-[(2E,6E,10E,14E,18E,22E,26E,30E)-3,7,11,15,19,23,27,31,35-nonamethylhexatriaconta-2,6,10,14,18,22,26,30,34-nonaen-1-yl]phenol + O2 + NADPH + H+ → 2-nonaprenyl-6-hydroxyphenol + H2O + NADP+ | cytosol | - | G-55023 | -
_RXN_9230 | All trans Decaprenyl diphosphate + 4-Hydroxybenzoate → 3-Decaprenyl-4-hydroxybenzoate + Diphosphate | cytosol | - | HS10617 or G-55025 or HS04454 | -
_RXN_9231 | H+ + 3-Decaprenyl-4-hydroxybenzoate → 2-[(2E,6E,10E,14E,18E,22E,26E,30E,34E)-3,7,11,15,19,23,27,31,35,39-decamethyltetraconta-2,6,10,14,18,22,26,30,34,38-decaen-1-yl]phenol + CO2 | cytosol | - | G-55026 | -
_RXN_9232 | 2-[(2E,6E,10E,14E,18E,22E,26E,30E,34E)-3,7,11,15,19,23,27,31,35,39-decamethyltetraconta-2,6,10,14,18,22,26,30,34,38-decaen-1-yl]phenol + O2 + NADPH + H+ → 2-decaprenyl-6-hydroxyphenol + H2O + NADP+ | cytosol | - | G-55029 | -
_4_HYDROXYBENZOATE_3_MONOOXYGENASE_RXN | 4-Hydroxybenzoate + O2 + NADPH + H+ → 3,4-Dihydroxybenzoate + H2O + NADP+ | cytosol | - | G-8966 or G-8990 or G-11258 or G-58114 or G-58121 | -
_PROTOCATECHUATE_34_DIOXYGENASE_RXN | O2 + 3,4-Dihydroxybenzoate → 2 H+ + Cis,cis-Butadiene-1,2,4-tricarboxylate | cytosol | - | G-2286 or G-2285 or G-10854 or G-10853 | -
_RXN_8771 | Reduced FMN + O2 ⇌ 5,6-Dimethylbenzimidazole + D-Erythrose 4-phosphate + 2,4,5,6-pyrimidinetetrol | cytosol | - | G-10023 | -
_FRUCTOSE_6_PHOSPHATE_PHOSPHOKETOLASE_RXN | Phosphate + Beta-D-Fructose 6-phosphate → H2O + D-Erythrose 4-phosphate + Acetyl phosphate | cytosol | - | G-9716 or G-9717 or G-9941 | -
_MANNPISOM_RXN | Beta-D-Fructose 6-phosphate ⇌ D-mannopyranose 6-phosphate | cytosol | - | G-10181 or G-10182 or G-58750 or EG10566 | -
_PHOSMANMUT_RXN | D-mannopyranose 6-phosphate ⇌ 1-O-phosphono-alpha-D-mannopyranose | cytosol | - | G-151 or G-10180 or AT2G45790 or G-43921 or EG10162 | -
_27713_RXN | H+ + 1-O-phosphono-alpha-D-mannopyranose + GTP ⇌ GDP-D-mannose + Diphosphate | cytosol | - | AT2G39770 or G-10182 or G-10184 or G-10181 or EG10161 | -
_GDPMANDEHYDRA_RXN | GDP-D-mannose → GDP-4-dehydro-6-deoxy-D-mannose + H2O | cytosol | - | AT3G51160 or G-9848 or G-9852 or G-10340 or G-10345 or G-43700 or EG11787 | -
_GDP_6_DEOXY_D_TALOSE_4_DEHYDROGENASE_RXN | GDP-4-dehydro-6-deoxy-D-mannose + NADH + H+ ⇌ GDP-6-deoxy-D-talose + NAD+ | cytosol | - | G-10341 | -
_GDP_4_DEHYDRO_D_RHAMNOSE_REDUCTASE_RXN | GDP-4-dehydro-6-deoxy-D-mannose + NADH + H+ ⇌ GDP-6-deoxy-D-mannose + NAD+ | cytosol | - | G-9851 or G-9853 | -
_FCLEPIM_RXN | GDP-4-dehydro-6-deoxy-D-mannose ⇌ GDP-4-dehydro-beta-L-fucose | cytosol | - | AT1G73250 or EG11788 | -
_FCLREDUCT_RXN | GDP-4-dehydro-beta-L-fucose + NADPH + H+ ⇌ GDP-beta-L-fucose + NADP+ | cytosol | - | AT1G73250 or EG11788 | -
_BM_Carbohydrates | 2e-06 GDP-D-mannose + 0.000448 Glycogen + 2.6e-05 Sucrose → Carbohydrates | cytosol | - | - | -
_SUCROSE_PHOSPHATE_SYNTHASE_RXN | UDPglucose + Beta-D-Fructose 6-phosphate → 6-O-Phosphonosucrose + UDP + H+ | cytosol | - | G-17675 or G-17674 or G-17673 | -
_SUCROSE_PHOSPHATASE_RXN | 6-O-Phosphonosucrose + H2O → Sucrose + Phosphate | cytosol | - | G-17676 or G-17673 | -
_SUCROSE_PHOSPHORYLASE_RXN | Sucrose + Phosphate → Beta-D-fructose + 1-O-phosphono-alpha-D-glucopyranose | cytosol | - | G-9706 or G-9707 | -
_FRUCTOKINASE_RXN | Beta-D-fructose + ATP → H+ + Beta-D-Fructose 6-phosphate + ADP | cytosol | - | G-9681 or G-9695 or G-9704 or AT4G29130 or G-9868 or G-9932 or EG11288 | -
_SORBDEG_PWY | D-Sorbitol 6-phosphate + NAD+ ⇌ Beta-D-Fructose 6-phosphate + NADH + H+ | cytosol | - | G-134 or G-9972 or EG10971 | -
_DTDPGLUCOSEPP_RXN | DTTP + 1-O-phosphono-alpha-D-glucopyranose + H+ ⇌ DTDPglucose + Diphosphate | cytosol | - | G-14788 or G-14824 or G-14872 or G-14873 or G-14891 or G-15268 or G-15349 or G-16079 or G-17639 or G-17851 or G-17882 or G-27219 or G-12396 or G-44102 or G-44655 or G-58749 or EG11454 or EG11978 | -
_DTDPGLUCDEHYDRAT_RXN | DTDPglucose → H2O + DTDP-4-dehydro-6-deoxy-D-glucose | cytosol | - | G-14772 or G-14822 or G-14871 or G-14874 or G-14890 or G-15269 or G-15350 or G-16080 or G-17640 or G-17852 or G-17881 or G-27220 or G-12397 or G-44101 or G-44656 or EG11453 or EG12412 | -
_DTDPDEHYDRHAMEPIM_RXN | DTDP-4-dehydro-6-deoxy-D-glucose → DTDP-4-KETO-L-RHAMNOSE | cytosol | - | G-15270 or G-16081 or G-27221 or G-44657 or AT1G63000 or EG11979 | -
_DTDPDEHYRHAMREDUCT_RXN | DTDP-4-KETO-L-RHAMNOSE + NADPH + H+ ⇌ Thymidine 5'-(trihydrogen diphosphate), P'-(6-deoxy-beta-L-mannopyranosyl) ester + NADP+ | cytosol | - | G-15271 or G-27222 or AT1G63000 | -
_PHOSPHOGLUCMUT_RXN | 1-O-phosphono-alpha-D-glucopyranose ⇌ D-Glucose 6-phosphate | cytosol | - | EG12144 or G185E-7330 or G-43921 or G-12038 or YKL127W or YMR105C or AT5G51820 or HS09924 or HS01335 or G-4642 or G-4541 or G-1241 or G-80688 | -
_GLU6PDEHYDROG_RXN | D-Glucose 6-phosphate + NADP+ → 6-phospho-D-glucono-1,5-lactone + NADPH + H+ | cytosol | - | G-9944 or YNL241C or HS08467 or G-3206 or EG11221 | -
_6PGLUCONOLACT_RXN | 6-phospho-D-glucono-1,5-lactone + H2O → H+ + 6-Phospho-D-gluconate | cytosol | - | AT5G24400 or HS05370 or HS00614 or G6397 | -
_RXN_3341 | 6-Phospho-D-gluconate + NAD+ → D-Ribulose 5-phosphate + CO2 + NADH | cytosol | - | G-3221 or G-9942 | -
_DIOHBUTANONEPSYN_RXN | D-Ribulose 5-phosphate → H+ + Formate + 3,4-dihydroxy-2-butanone 4-phosphate | cytosol | - | G-11172 or G-11178 or AT5G64300 or EG10465 | -
_LUMAZINESYN_RXN | 4-(1-D-Ribitylamino)-5-aminouracil + 3,4-dihydroxy-2-butanone 4-phosphate → 6,7-Dimethyl-8-(1-D-ribityl)lumazine + H+ + Phosphate + 2 H2O | cytosol | - | YOL143C or G-11173 or G-11176 or AT2G44050 or EG11322 | -
_RIBOFLAVIN_SYN_RXN | 2 6,7-Dimethyl-8-(1-D-ribityl)lumazine + H+ → 4-(1-D-Ribitylamino)-5-aminouracil + Riboflavin | cytosol | - | YBR256C or G-11171 or G-11175 or AT2G20690 or EG11406 | -
_RIBOFLAVINKIN_RXN | Riboflavin + ATP ⇌ FMN + ADP + H+ | cytosol | - | YDR236C or G-11174 or AT4G21470 or HS05938 or EG11079 | -
_FADSYN_RXN | FMN + ATP + H+ ⇌ FAD + Diphosphate | cytosol | - | YDL045C or G-11174 or AT4G21470 or HS08520 or G-12754 or EG11079 | -
_FMNREDUCT_RXN | FMN + NADH + 2 H+ ⇌ Reduced FMN + NAD+ | cytosol | - | G-10077 or G-14969 or EG10334 | -
_PGLUCONDEHYDRAT_RXN | 6-Phospho-D-gluconate → 2-Dehydro-3-deoxy-D-gluconate 6-phosphate + H2O | cytosol | - | EG10257 | -
_KDPGALDOL_RXN | 2-Dehydro-3-deoxy-D-gluconate 6-phosphate → Glyceraldehyde 3-phosphate + Pyruvate | cytosol | - | G-3765 or G-3788 or G-12014 or G-17632 or G-44178 or EG10256 | -
_RXN_9952 | 6-Phospho-D-gluconate + NADP+ → D-Ribulose 5-phosphate + CO2 + NADPH | cytosol | - | G-5301 or HS06949 or EG10411 | -
_GLUCOSE_1_PHOSPHAT_RXN | H2O + 1-O-phosphono-alpha-D-glucopyranose → Phosphate + D-Glucose | cytosol | - | EG10033 or EG11850 | -
_GLUCOKIN_RXN | D-Glucose + ATP → D-Glucose 6-phosphate + ADP + H+ | cytosol | - | G-4481 or G-4581 or HS02935 or YCL040W or G-14845 or G-4621 or HS08136 or HS08399 or HS08548 or G-9868 or AT2G19860 or AT4G29130 or EG12957 | -
_RXN_21092 | CPD0-1027 + Phosphate ⇌ Amylotriose + 1-O-phosphono-alpha-D-glucopyranose | cytosol | - | EG10560 | -
_GLUC1PADENYLTRANS_RXN | H+ + 1-O-phosphono-alpha-D-glucopyranose + ATP → ADPglucose + Diphosphate | cytosol | - | G-1243 or G-1242 or G-1302 or G-1301 or GIO2-1211 or GIO2-230 or G185E-5383 or G-55148 or EG10379 | -
_GLYCOGENSYN_RXN | ADPglucose ⇌ 1,4-alpha-D-glucan + ADP | cytosol | - | G-1321 or G-1322 or GIO2-1735 or AT5G24300 or EG10377 | -
_GLYCOGEN_BRANCH_RXN | 1,4-alpha-D-glucan → Glycogen | cytosol | - | EG10378 | -
_GLYCOPHOSPHORYL_RXN | Glycogen + Phosphate → CPD0-971 + 1-O-phosphono-alpha-D-glucopyranose | cytosol | - | YPR160W or G-14902 or HS02178 or HS02099 or HS00949 or EG10380 | - Closed in the default model.
_RXN0_5146 | CPD0-971 + H2O → Maltotetraose + CPD0-1027 | cytosol | - | EG10381 | -
_RXN_9024 | CPD0-1027 + H2O → D-Glucose | cytosol | - | YIL099W | -
_RXN_9025 | CPD0-1027 + Phosphate → 1-O-phosphono-alpha-D-glucopyranose | cytosol | - | YPR160W or HS02178 or HS02099 or HS00949 | -
_GALACTURIDYLYLTRANS_RXN | UDPglucose + Alpha-D-Galactose 1-phosphate ⇌ HSCJRCZFDFQWRP-ABVWGUQPSA-L + 1-O-phosphono-alpha-D-glucopyranose | cytosol | - | G-12067 or HS06274 or EG10366 | -
_UDPGLUCEPIM_RXN | HSCJRCZFDFQWRP-ABVWGUQPSA-L ⇌ UDPglucose | cytosol | - | G-4662 or AT1G12780 or BSU38860 or HS04117 or G-43852 or G-43853 or G185E-7913 or EG10362 | -
_GLUC1PURIDYLTRANS_RXN | 1-O-phosphono-alpha-D-glucopyranose + UTP + H+ ⇌ UDPglucose + Diphosphate | cytosol | - | G-146 or AT3G03250 or BSU35670 or G-8664 or HS10006 or MGI:2183447 or AT5G52560 or YKL035W or G-12068 or AT2G35020 or G-43855 or G-44003 or G-44701 or EG11319 | -
_UGD_RXN | UDPglucose + 2 NAD+ + H2O ⇌ 2 NADH + 3 H+ + UDP-D-glucuronate | cytosol | - | G-8608 or MGI:1306785 or G-17652 or G-44002 or BSU35580 or G7091 | -
_RXN0_1861 | UDP-D-glucuronate + NAD+ → UDP-4-keto-pyranose + CO2 + NADH | cytosol | - | G7168 | -
_UDP_GLUCURONATE_4_EPIMERASE_RXN | UDP-D-glucuronate ⇌ UDPgalacturonate | cytosol | - | AT2G45310 or G-17651 | -
_RXN0_5182 | Maltotetraose + Phosphate → Amylotriose + 1-O-phosphono-alpha-D-glucopyranose | cytosol | - | EG10560 | -
_RXN0_5183 | Amylotriose + H2O → Maltose + D-Glucose | cytosol | - | EG10565 | -
_AMYLOMALT_RXN | Amylotriose + Maltose → Maltotetraose + D-Glucose | cytosol | - | AT5G64860 or G-1591 or AT2G40840 or EG10561 | -
_RXN_12193 | Maltose + Linear maltodextrin → D-Glucose | cytosol | - | G-12578 | -
_RXN_19947 | CPD0-971 → CPD0-1027 | cytosol | - | HS08717 or YPR184W | -
_32148_RXN | Sucrose + H2O → Beta-D-fructose + D-Glucose | cytosol | - | G-43901 or AT4G09510 or HS01688 | -
_PHOSPHOKETOLASE_RXN | Phosphate + D-Xylulose 5-phosphate → H2O + Glyceraldehyde 3-phosphate + Acetyl phosphate | cytosol | - | G-9941 or G-9717 or G-9716 | -
_XYLULOKIN_RXN | D-Xylulose + ATP ⇌ H+ + D-Xylulose 5-phosphate + ADP | cytosol | - | G-9444 or G-9446 or G-9448 or G-10036 or G-10081 or EG11075 | -
_RXN0_4301 | Sedoheptulose 7-phosphate ⇌ D-Glycero-D-manno-heptose 7-phosphate | cytosol | - | G-11949 or G6106 | -
_RXN_11364 | D-Glycero-D-manno-heptose 7-phosphate + ATP ⇌ (5R)-5-[(1R)-1-hydroxy-2-(phosphonooxy)ethyl]-1-O-phosphono-alpha-D-lyxopyranose + ADP + H+ | cytosol | - | G-11951 | -
_RXN_11365 | (5R)-5-[(1R)-1-hydroxy-2-(phosphonooxy)ethyl]-1-O-phosphono-alpha-D-lyxopyranose + H2O → 1-O-phosphonato-D-glycero-alpha-D-manno-heptopyranose + Phosphate | cytosol | - | G-11950 | -
_RXN_11363 | H+ + 1-O-phosphonato-D-glycero-alpha-D-manno-heptopyranose + GTP ⇌ GDP-D-glycero-alpha-D-manno-heptose + Diphosphate | cytosol | - | G-11952 | -
_RXN0_4341 | D-Glycero-D-manno-heptose 7-phosphate + ATP ⇌ H+ + (5R)-5-[(1R)-1-hydroxy-2-(phosphonooxy)ethyl]-1-O-phosphono-beta-D-lyxopyranose + ADP | cytosol | - | G7590 | -
_RXN0_4361 | (5R)-5-[(1R)-1-hydroxy-2-(phosphonooxy)ethyl]-1-O-phosphono-beta-D-lyxopyranose + H2O → 1-O-phosphonato-D-glycero-beta-D-manno-heptopyranose + Phosphate | cytosol | - | EG11736 | -
_RXN0_4342 | H+ + 1-O-phosphonato-D-glycero-beta-D-manno-heptopyranose + ATP ⇌ ADP-D-glycero-D-manno-heptose + Diphosphate | cytosol | - | G7590 | -
_51320_RXN | ADP-D-glycero-D-manno-heptose ⇌ ADP-L-glycero-D-manno-heptose | cytosol | - | EG10838 | -
_GLYC3PDEHYDROGBIOSYN_RXN | Dihydroxyacetone phosphate + NADH + H+ ⇌ Glycerol 3-phosphate + NAD+ | cytosol | - | G-14980 or G-55147 or EG20091 | -
_RXN_1381 | Acyl-CoA + Glycerol 3-phosphate ⇌ 1 Acyl sn glycerol 3 phosphate + CoA | cytosol | - | YKR067W or G3O-4104 or AT5G60620 or HS04350 or EG10740 | -
_RXN_1623 | Acyl-CoA + 1 Acyl sn glycerol 3 phosphate ⇌ a 1,2-diacyl-sn-glycerol 3-phosphate + CoA | cytosol | - | LAT1 or G-9398 or HS00452 or HS09762 or HS09990 or HS08470 or HS08034 or YDL052C or EG11377 | -
_1_ACYLGLYCEROL_3_P_ACYLTRANSFER_RXN | Acyl-[acyl-carrier protein] + 1 Acyl sn glycerol 3 phosphate → a 1,2-diacyl-sn-glycerol 3-phosphate + Acyl carrier protein | cytosol | - | G-10763 or AT4G30580 or YDL052C or EG11377 | -
_RXN_16629 | Octadecenoyl-[acp] + Malonyl-[acyl-carrier protein] + H+ ⇌ 11Z-3-oxo-icos-11-enoyl-ACPs + Acyl carrier protein + CO2 | cytosol | - | G-44012 | -
_RXN_16630 | 11Z-3-oxo-icos-11-enoyl-ACPs + NADPH + H+ ⇌ 3R-11Z-3-hydroxy-icos-11-enoyl-ACPs + NADP+ | cytosol | - | G-44013 | -
_RXN_16631 | 3R-11Z-3-hydroxy-icos-11-enoyl-ACPs ⇌ 2E-11Z-icosa-2-11-dienoyl-ACPs + H2O | cytosol | - | G-44009 | -
_RXN_16632 | 2E-11Z-icosa-2-11-dienoyl-ACPs + NADH + H+ ⇌ 11Z-icos-11-enoyl-ACPs + NAD+ | cytosol | - | G-44014 | -
_RXN_16625 | 7Z-hexadec-7-enoyl-ACPs + Malonyl-[acyl-carrier protein] + H+ ⇌ 9Z-3-oxo-octadec-9-enoyl-ACPs + Acyl carrier protein + CO2 | cytosol | - | G-44012 | -
_RXN_16626 | 9Z-3-oxo-octadec-9-enoyl-ACPs + NADPH + H+ ⇌ 3R-9Z-3-hydroxy-octadec-9-enoyl-ACPs + NADP+ | cytosol | - | G-44013 | -
_RXN_16627 | 3R-9Z-3-hydroxy-octadec-9-enoyl-ACPs ⇌ 2E-9Z-octadeca-2-9-dienoyl-ACPs + H2O | cytosol | - | G-44009 | -
_RXN_16628 | 2E-9Z-octadeca-2-9-dienoyl-ACPs + NADH + H+ ⇌ Octadecenoyl-[acp] + NAD+ | cytosol | - | G-44014 | -
_RXN_16621 | 5Z-tetradec-5-enoyl-ACPs + Malonyl-[acyl-carrier protein] + H+ ⇌ 7Z-3-oxo-hexadec-7-enoyl-ACPs + Acyl carrier protein + CO2 | cytosol | - | G-44012 | -
_RXN_16622 | 7Z-3-oxo-hexadec-7-enoyl-ACPs + NADPH + H+ ⇌ 3R-7Z-3-hydroxy-hexadec-7-enoyl-ACPs + NADP+ | cytosol | - | G-44013 | -
_RXN_16623 | 3R-7Z-3-hydroxy-hexadec-7-enoyl-ACPs ⇌ 2E-7Z-hexadeca-2-7-dienoyl-ACPs + H2O | cytosol | - | G-44009 | -
_RXN_16624 | 2E-7Z-hexadeca-2-7-dienoyl-ACPs + NADH + H+ ⇌ 7Z-hexadec-7-enoyl-ACPs + NAD+ | cytosol | - | G-44014 | -
_RXN_16615 | 3Z-dodec-3-enoyl-ACPs + Malonyl-[acyl-carrier protein] + H+ ⇌ 5Z-3-oxo-tetradec-5-enoyl-ACPs + Acyl carrier protein + CO2 | cytosol | - | G-44012 | -
_RXN_16616 | 5Z-3-oxo-tetradec-5-enoyl-ACPs + NADPH + H+ ⇌ 3R-5Z-3-hydroxy-tetradec-5-enoyl-ACPs + NADP+ | cytosol | - | G-44013 | -
_RXN_16619 | 3R-5Z-3-hydroxy-tetradec-5-enoyl-ACPs ⇌ 2E-5Z-tetradeca-2-5-dienoyl-ACPs + H2O | cytosol | - | G-44009 | -
_RXN_16620 | 2E-5Z-tetradeca-2-5-dienoyl-ACPs + NADH + H+ ⇌ 5Z-tetradec-5-enoyl-ACPs + NAD+ | cytosol | - | G-44014 | -
_RXN0_2141 | Cis-delta-3-decenoyl-ACPs + Malonyl-[acyl-carrier protein] + H+ ⇌ a (5Z)-3-oxo-dodec-5-enoyl-[acp] + Acyl carrier protein + CO2 | cytosol | - | G-44022 or HP0558 or EG10274 | -
_RXN1G_4143 | a trans-keto-C61-meroacyl-[acp] + ATP + H2O ⇌ CPD1G-408 + Diphosphate + Acyl carrier protein | cytosol | - | G185E-8097 | -
_RXN1G_4142 | a cis-keto-C60-meroacyl-[acp] + ATP + H2O ⇌ CPD1G-360 + Diphosphate + Acyl carrier protein | cytosol | - | G185E-8097 | -
_RXN1G_4141 | a trans-methoxy-C60-meroacyl-[acp] + ATP + H2O ⇌ CPD1G-252 + Diphosphate + Acyl carrier protein | cytosol | - | G185E-8097 | -
_RXN1G_4140 | a cis-methoxy-C59-meroacyl-[acp] + ATP + H2O ⇌ CPD1G-204 + Diphosphate + Acyl carrier protein | cytosol | - | G185E-8097 | -
_RXN1G_3993 | a C52-alpha-meroacyl-[acp] + ATP + H2O ⇌ CPD1G-124 + Diphosphate + Acyl carrier protein | cytosol | - | G185E-8097 | -
_RXN1G_582 | a cis,cis-delta19-37-C56:2-[acp] + Malonyl-[acyl-carrier protein] + H+ ⇌ a cis,cis-delta21,39-3-oxo-C58:2-[acp] + Acyl carrier protein + CO2 | cytosol | - | G185E-6462 | -
_RXN1G_374 | a cis,cis-delta17,35-C54:2-[acp] + Malonyl-[acyl-carrier protein] + H+ ⇌ a cis,cis-delta19,37-3-oxo-C56:2-[acp] + Acyl carrier protein + CO2 | cytosol | - | G185E-6462 | -
_RXN1G_1212 | a cis,cis-delta13,31-C50:2-[acp] + Malonyl-[acyl-carrier protein] + H+ ⇌ a cis,cis-delta15,33-3-oxo-C52:2-[acp] + Acyl carrier protein + CO2 | cytosol | - | G185E-6462 | -
_RXN1G_1015 | a cis,cis-delta11,29-C48:2-[acp] + Malonyl-[acyl-carrier protein] + H+ ⇌ a cis,cis-delta13,31-3-oxo-C50:2-[acp] + Acyl carrier protein + CO2 | cytosol | - | G185E-6462 | -
_RXN1G_818 | a cis,cis-delta9,27-C46:2-[acp] + Malonyl-[acyl-carrier protein] + H+ ⇌ a cis,cis-delta11,29-3-oxo-C48:2-[acp] + Acyl carrier protein + CO2 | cytosol | - | G185E-6462 | -
_RXN1G_557 | a cis,cis-delta7,25-C44:2-[acp] + Malonyl-[acyl-carrier protein] + H+ ⇌ a cis,cis-delta9,27-3-oxo-C46:2-[acp] + Acyl carrier protein + CO2 | cytosol | - | G185E-6462 | -
_RXN1G_334 | a cis,cis-delta5,23-C42:2-[acp] + Malonyl-[acyl-carrier protein] + H+ ⇌ a cis,cis-delta7,25-3-oxo-C44:2-[acp] + Acyl carrier protein + CO2 | cytosol | - | G185E-6462 | -
_RXN1G_79 | a cis,cis-delta3,21-C40:2-[acp] + Malonyl-[acyl-carrier protein] + H+ ⇌ a cis,cis-delta5,23-3-oxo-C42:2-[acp] + Acyl carrier protein + CO2 | cytosol | - | G185E-6462 | -
_RXN1G_883 | a cis,cis-delta17,29-C48:2-[acp] + Malonyl-[acyl-carrier protein] + H+ ⇌ a cis,cis-delta19,31-3-oxo-C50:2-[acp] + Acyl carrier protein + CO2 | cytosol | - | G185E-6462 | -
_RXN1G_660 | a cis,cis-delta15,27-C46:2-[acp] + Malonyl-[acyl-carrier protein] + H+ ⇌ a cis,cis-delta17,29-3-oxo-C48:2-[acp] + Acyl carrier protein + CO2 | cytosol | - | G185E-6462 | -
_RXN1G_424 | a cis,cis-delta13,25-C44:2-[acp] + Malonyl-[acyl-carrier protein] + H+ ⇌ a cis,cis-delta15,27-3-oxo-C46:2-[acp] + Acyl carrier protein + CO2 | cytosol | - | G185E-6462 | -
_RXN1G_32 | a cis,cis-delta11,23-C42:2-[acp] + Malonyl-[acyl-carrier protein] + H+ ⇌ a cis,cis-delta13,25-3-oxo-C44:2-[acp] + Acyl carrier protein + CO2 | cytosol | - | G185E-6462 | -
_RXN1G_580 | a cis,cis-delta9,21-C40:2-[acp] + Malonyl-[acyl-carrier protein] + H+ ⇌ a cis,cis-delta11,23-3-oxo-C42:2-[acp] + Acyl carrier protein + CO2 | cytosol | - | G185E-6462 | -
_RXN1G_172 | a cis,cis-delta7,19-C38:2-[acp] + Malonyl-[acyl-carrier protein] + H+ ⇌ a cis,cis-delta9,21-3-oxo-C40:2-[acp] + Acyl carrier protein + CO2 | cytosol | - | G185E-6462 | -
_RXN1G_89 | a cis,cis-delta5,17-C36:2-[acp] + Malonyl-[acyl-carrier protein] + H+ ⇌ a cis,cis-delta7,19-3-oxo-C38:2-[acp] + Acyl carrier protein + CO2 | cytosol | - | G185E-6462 | -
_RXN1G_202 | a cis,cis-delta3,15-C34:2-[acp] + Malonyl-[acyl-carrier protein] + H+ ⇌ a cis,cis-delta5,17-3-oxo-C36:2-[acp] + Acyl carrier protein + CO2 | cytosol | - | G185E-6462 | -
_RXN1G_132 | a cis-delta19-C38:1-[acp] + Malonyl-[acyl-carrier protein] + H+ ⇌ a cis-delta21-3-oxo-C40:1-[acp] + Acyl carrier protein + CO2 | cytosol | - | G185E-6461 | -
_RXN1G_1003 | a cis-delta17-C36:1-[acp] + Malonyl-[acyl-carrier protein] + H+ ⇌ a cis-delta19-3-oxo-C38:1-[acp] + Acyl carrier protein + CO2 | cytosol | - | G185E-6461 | -
_RXN1G_840 | a cis-delta15-C34:1-[acp] + Malonyl-[acyl-carrier protein] + H+ ⇌ a cis-delta17-3-oxo-C36:1-[acp] + Acyl carrier protein + CO2 | cytosol | - | G185E-6461 | -
_RXN1G_324 | a cis-delta13-C32:1-[acp] + Malonyl-[acyl-carrier protein] + H+ ⇌ a cis-delta15-3-oxo-C34:1-[acp] + Acyl carrier protein + CO2 | cytosol | - | G185E-6461 | -
_RXN1G_236 | a cis-delta11-C30:1-[acp] + Malonyl-[acyl-carrier protein] + H+ ⇌ a cis-delta13-3-oxo-C32:1-[acp] + Acyl carrier protein + CO2 | cytosol | - | G185E-6461 | -
_RXN1G_138 | a cis-delta9-C28:1-[acp] + Malonyl-[acyl-carrier protein] + H+ ⇌ a cis-delta11-3-oxo-C30:1-[acp] + Acyl carrier protein + CO2 | cytosol | - | G185E-6461 | -
_RXN1G_218 | a cis-delta7-C26:1-[acp] + Malonyl-[acyl-carrier protein] + H+ ⇌ a cis-delta9-3-oxo-C28:1-[acp] + Acyl carrier protein + CO2 | cytosol | - | G185E-6461 | -
_RXN1G_306 | a cis-delta5-C24:1-[acp] + Malonyl-[acyl-carrier protein] + H+ ⇌ a cis-delta7-3-oxo-C26:1-[acp] + Acyl carrier protein + CO2 | cytosol | - | G185E-6461 | -
_MALONYL_COA_ACP_TRANSACYL_RXN | Malonyl-CoA + Acyl carrier protein ⇌ CoA + Malonyl-[acyl-carrier protein] | cytosol | - | G-8321 or G185E-6458 or YOR221C or HS02028 or G-58735 or EG11317 | -
_3_OXOACYL_ACP_SYNTH_RXN | Saturated-Fatty-Acyl-ACPs + Malonyl-[acyl-carrier protein] + H+ → 3-oxoacyl-[acyl-carrier-protein] + CO2 + Acyl carrier protein | cytosol | - | AT5G46290 or EG10274 or EG12606 | - Closed in the default model.
_MYRISTOYLACYLTRAN_RXN | Myristoyl-[acyl-carrier protein] + KDO(2)-lipid IV(A) with laurate ⇌ KDO(2)-lipid (A) + Acyl carrier protein | cytosol | - | EG10614 | -
_3_OXOACYL_ACP_REDUCT_RXN | 3-oxoacyl-[acyl-carrier-protein] + NADPH + H+ ⇌ (3R)-3-Hydroxyacyl-[acyl-carrier protein] + NADP+ | cytosol | - | AT1G24360 or G-12256 or YKL055C or EG11318 | -
_3_HYDROXYDECANOYL_ACP_DEHYDR_RXN | (3R)-3-Hydroxyacyl-[acyl-carrier protein] ⇌ trans-2,3-Dehydroacyl-[acyl-carrier protein] + H2O | cytosol | - | G66-33210 or G3O-31118 or EG11284 or EG10273 | -
_ENOYL_ACP_REDUCT_NADH_RXN | trans-2,3-Dehydroacyl-[acyl-carrier protein] + NADH + H+ ⇌ Saturated-Fatty-Acyl-ACPs + NAD+ | cytosol | - | G-10792 or G-15302 or G-15301 or EG11528 | -
_ENOYL_ACP_REDUCT_NADPH_RXN | NADPH + trans-2,3-Dehydroacyl-[acyl-carrier protein] + H+ ⇌ Saturated-Fatty-Acyl-ACPs + NADP+ | cytosol | - | BSU08650 or G3O-29006 or EG11528 | -
_RXN1G_94 | a cis,cis-delta15,33-C52:2-[acp] + Malonyl-[acyl-carrier protein] + H+ → a cis,cis-delta17,35-3-oxo-C54:2-[acp] + Acyl carrier protein + CO2 | cytosol | - | G185E-6462 | -
_RXN1G_184 | a cis,cis-delta17,35-3-oxo-C54:2-[acp] + NADPH + H+ ⇌ a cis,cis-delta 17,35-3-hydroxy-C54:2-[acyl-carrier-protein] + NADP+ | cytosol | - | G185E-5667 | -
_RXN1G_220 | a cis,cis-delta 17,35-3-hydroxy-C54:2-[acyl-carrier-protein] ⇌ a trans-delta2-cis,cis-delta17,35-C54:3-[acp] + H2O | cytosol | - | G185E-4779 or G185E-4778 | -
_RXN1G_276 | a trans-delta2-cis,cis-delta17,35-C54:3-[acp] + NADH + H+ ⇌ a cis,cis-delta17,35-C54:2-[acp] + NAD+ | cytosol | - | G185E-5668 | -
_RXN1G_364 | a cis-delta7-3-oxo-C26:1-[acp] + NADPH + H+ ⇌ a cis-delta7-3-hydroxyC26:1-[acp] + NADP+ | cytosol | - | G185E-5667 | -
_RXN1G_420 | a cis-delta7-3-hydroxyC26:1-[acp] ⇌ a trans-delta2-cis-delta7-C26:2-[acp] + H2O | cytosol | - | G185E-4778 or G185E-4777 | -
_RXN1G_37 | a trans-delta2-cis-delta7-C26:2-[acp] + NADH + H+ ⇌ a cis-delta7-C26:1-[acp] + NAD+ | cytosol | - | G185E-5668 | -
_RXN1G_240 | a cis-delta9-3-oxo-C28:1-[acp] + NADPH + H+ ⇌ a cis-delta9-3-hydroxyC28:1-[acp] + NADP+ | cytosol | - | G185E-5667 | -
_RXN1G_266 | a cis-delta9-3-hydroxyC28:1-[acp] ⇌ a trans-delta2-cis-delta9-C28:2-[acp] + H2O | cytosol | - | G185E-4778 or G185E-4777 | -
_RXN1G_285 | a trans-delta2-cis-delta9-C28:2-[acp] + NADH + H+ ⇌ a cis-delta9-C28:1-[acp] + NAD+ | cytosol | - | G185E-5668 | -
_RXN1G_163 | a cis-delta11-3-oxo-C30:1-[acp] + NADPH + H+ ⇌ a cis-delta11-3-hydroxyC30:1-[acp] + NADP+ | cytosol | - | G185E-5667 | -
_RXN1G_188 | a cis-delta11-3-hydroxyC30:1-[acp] ⇌ a trans-delta2-cis-delta11-C30:2-[acp] + H2O | cytosol | - | G185E-4778 or G185E-4777 | -
_RXN1G_210 | a trans-delta2-cis-delta11-C30:2-[acp] + NADH + H+ ⇌ a cis-delta11-C30:1-[acp] + NAD+ | cytosol | - | G185E-5668 | -
_RXN1G_260 | a cis-delta13-3-oxo-C32:1-[acp] + NADPH + H+ ⇌ a cis-delta13-3-hydroxyC32:1-[acp] + NADP+ | cytosol | - | G185E-5667 | -
_RXN1G_279 | a cis-delta13-3-hydroxyC32:1-[acp] ⇌ a trans-delta2-cis-delta13-C32:2-[acp] + H2O | cytosol | - | G185E-4778 or G185E-4777 | -
_RXN1G_299 | a trans-delta2-cis-delta13-C32:2-[acp] + NADH + H+ ⇌ a cis-delta13-C32:1-[acp] + NAD+ | cytosol | - | G185E-5668 | -
_RXN1G_358 | a cis-delta15-3-oxo-C34:1-[acp] + NADPH + H+ ⇌ a cis-delta15-3-hydroxyC34:1-[acp] + NADP+ | cytosol | - | G185E-5667 | -
_RXN1G_377 | a cis-delta15-3-hydroxyC34:1-[acp] ⇌ a trans-delta2-cis-delta15-C34:2-[acp] + H2O | cytosol | - | G185E-4778 or G185E-4777 | -
_RXN1G_674 | a trans-delta2-cis-delta15-C34:2-[acp] ⇌ a cis,cis-delta3,15-C34:2-[acp] | cytosol | - | G185E-5308 or G185E-5309 | -
_RXN1G_396 | a trans-delta2-cis-delta15-C34:2-[acp] + NADH + H+ ⇌ a cis-delta15-C34:1-[acp] + NAD+ | cytosol | - | G185E-5668 | -
_RXN1G_881 | a cis-delta17-3-oxo-C36:1-[acp] + NADPH + H+ ⇌ a cis-delta17-3-hydroxyC36:1-[acp] + NADP+ | cytosol | - | G185E-5667 | -
_RXN1G_912 | a cis-delta17-3-hydroxyC36:1-[acp] ⇌ a trans-delta2-cis-delta17-C36:2-[acp] + H2O | cytosol | - | G185E-4778 or G185E-4777 | -
_RXN1G_962 | a trans-delta2-cis-delta17-C36:2-[acp] + NADH + H+ → a cis-delta17-C36:1-[acp] + NAD+ | cytosol | - | G185E-5668 | -
_RXN1G_1053 | a cis-delta19-3-oxo-C38:1-[acp] + NADPH + H+ ⇌ a cis-delta19-3-hydroxyC38:1-[acp] + NADP+ | cytosol | - | G185E-5667 | -
_RXN1G_1084 | a cis-delta19-3-hydroxyC38:1-[acp] ⇌ a trans-delta2-cis-delta19-C38:2-[acp] + H2O | cytosol | - | G185E-4778 or G185E-4777 | -
_RXN1G_1130 | a trans-delta2-cis-delta19-C38:2-[acp] + NADH + H+ ⇌ a cis-delta19-C38:1-[acp] + NAD+ | cytosol | - | G185E-5668 | -
_RXN1G_287 | a cis-delta21-3-oxo-C40:1-[acp] + NADPH + H+ ⇌ a cis-delta21-3-hydroxyC40:1-[acp] + NADP+ | cytosol | - | G185E-5667 | -
_RXN1G_355 | a cis-delta21-3-hydroxyC40:1-[acp] ⇌ a trans-delta2-cis-delta21-C40:2-[acp] + H2O | cytosol | - | G185E-4778 or G185E-4777 | -
_RXN1G_53 | a trans-delta2-cis-delta21-C40:2-[acp] ⇌ a cis,cis-delta3,21-C40:2-[acp] | cytosol | - | G185E-5309 or G185E-5308 | -
_RXN1G_408 | a cis,cis-delta5,17-3-oxo-C36:2-[acp] + NADPH + H+ ⇌ a cis,cis-delta5,17-3-hydroxyC36:2[acp] + NADP+ | cytosol | - | G185E-5667 | -
_RXN1G_464 | a cis,cis-delta5,17-3-hydroxyC36:2[acp] ⇌ a trans-delta2-cis,cis-5,17-C36:3-[acp] + H2O | cytosol | - | G185E-4778 or G185E-4777 | -
_RXN1G_193 | a trans-delta2-cis,cis-5,17-C36:3-[acp] + NADH + H+ ⇌ a cis,cis-delta5,17-C36:2-[acp] + NAD+ | cytosol | - | G185E-5668 | -
_RXN1G_262 | a cis,cis-delta7,19-3-oxo-C38:2-[acp] + NADPH + H+ ⇌ a cis,cis-delta7,19-3-hydroxyC38:2-[acp] + NADP+ | cytosol | - | G185E-5667 | -
_RXN1G_308 | a cis,cis-delta7,19-3-hydroxyC38:2-[acp] ⇌ a trans-delta2-cis-cis-delta7-19-C38:3-[acp] + H2O | cytosol | - | G185E-4778 or G185E-4777 | -
_RXN1G_339 | a trans-delta2-cis-cis-delta7-19-C38:3-[acp] + NADH + H+ ⇌ a cis,cis-delta7,19-C38:2-[acp] + NAD+ | cytosol | - | G185E-5668 | -
_RXN1G_252 | a cis,cis-delta9,21-3-oxo-C40:2-[acp] + NADPH + H+ ⇌ a cis,cis-delta 9,21-3-hydroxy C40:2-[acyl-carrier-protein] + NADP+ | cytosol | - | G185E-5667 | -
_RXN1G_309 | a cis,cis-delta 9,21-3-hydroxy C40:2-[acyl-carrier-protein] ⇌ a trans-delta2-cis,cis-9,21-C40:3-[acp] + H2O | cytosol | - | G185E-4778 or G185E-4777 | -
_RXN1G_509 | a trans-delta2-cis,cis-9,21-C40:3-[acp] + NADH + H+ ⇌ a cis,cis-delta9,21-C40:2-[acp] + NAD+ | cytosol | - | G185E-5668 | -
_RXN1G_637 | a cis,cis-delta11,23-3-oxo-C42:2-[acp] + NADPH + H+ ⇌ a cis,cis-delta 11,23-3-hydroxy C42:2-[acyl-carrier-protein] + NADP+ | cytosol | - | G185E-5667 | -
_RXN1G_127 | a cis,cis-delta 11,23-3-hydroxy C42:2-[acyl-carrier-protein] ⇌ a trans-delta2-cis,cis-delta11,23-C42:3-[acp] + H2O | cytosol | - | G185E-4778 or G185E-4777 | -